Vitamin B12 metabolism in Homo sapiens
Subsystem of blankName (saracardoso/Metabolic_Models), a genome-scale metabolic model of Homo sapiens. It holds 3 reactions and 2 genes.

- 2 aquacob(III)alamin + NADH → 2 cob(II)alamin + H+ + 2 H2O + NAD+ in the cytosol. MAR08613, no gene assigned. Rhea 24474, 24472; KEGG R00097; MetaNetX MNXR96475.
- cob(II)alamin + NADH ⇌ cob(I)alamin + H+ + NAD+ in the mitochondria. MAR08615 (EC 2.5.1.17), encoded by MMAB or MMAA. KEGG R01492; MetaNetX MNXR106387.
- ATP + cob(I)alamin + H+ ⇌ cobamide-coenzyme + triphosphate in the mitochondria. MAR08616 (EC 2.5.1.17), encoded by MMAB or MMAA. KEGG R01492; MetaNetX MNXR96476.